C5-Branched dibasic acid metabolism in Mycobacterium sp. MOTT36Y
Subsystem of Path2Models BMID000000142754, a genome-scale metabolic model of Mycobacterium sp. MOTT36Y. It holds 5 reactions and 12 genes.
The model assigns no subsystems; reactions are grouped by the KEGG pathway of their KEGG reaction, so a group may be only a fragment of its pathway. Arrows are two-way because the pipeline did not curate directions.

1. R03898, EC 4.2.1.35
   H2O + citraconate(2-) ⇌ D-erythro-3-methylmalate(2-)  (intracellular)
   Genes: W7S_18295 or W7S_18300

2. (2R,3S)-3-methylmalate:NAD+ oxidoreductase, EC 1.1.1.85, 1.1.1.n5
   NADH(2-) + CO(2) + 2-oxobutanoate ⇌ D-erythro-3-methylmalate(2-) + NAD(+)  (intracellular)
   Genes: W7S_18335

3. (R)-2-Methylmalate hydro-lyase, EC 4.2.1.35
   H2O + citraconate(2-) ⇌ D-citramalate(2-)  (intracellular)
   Genes: W7S_18295 or W7S_18300

4. pyruvate:pyruvate acetaldehydetransferase (decarboxylating), EC 2.2.1.6, 4.1.3.18
   H(+) + 2 pyruvate ⇌ CO(2) + 2-acetyllactate  (intracellular)
   Genes: W7S_02730 or W7S_13235 or W7S_18135 or W7S_18360 or W7S_18365 or W7S_21555 or W7S_24285

5. Itaconate:CoA ligase (ADP-forming), EC 6.2.1.5
   CoA + itaconate(2-) + ATP ⇌ itaconyl-CoA(5-) + ADP + phosphate  (intracellular)
   Genes: W7S_04665 or W7S_04670

Genes: W7S_18295, W7S_18300, W7S_18335, W7S_02730, W7S_13235, W7S_18135, W7S_18360, W7S_18365, W7S_21555, W7S_24285, W7S_04665, W7S_04670